AGORA2 Staphylococcus aureus subsp aureus 21305: ROS detoxification
Organism: Staphylococcus aureus subsp aureus 21305
3 reactions and 8 genes.

reaction | equation | compartment | EC | gene rule | PMID
Superoxide Dismutase | 2 H+ + 2 superoxide -> Hydrogen peroxide + O2 | cytosol | 1.15.1.1 | (SA21305_RS15915 or SA21305_RS10995) or (SA21305_RS10995 or SA21305_RS15915) | -
hydrogen peroxide reductase (thioredoxin) | Hydrogen peroxide + Reduced thioredoxin -> 2 H2O + Oxidized thioredoxin | cytosol | 1.11.1.7 | SA21305_RS13400 or SA21305_RS04745 or SA21305_RS09835 or SA21305_RS04350 or SA21305_RS09395 | -
Hydrogen-Peroxide:Hydrogen-Peroxide Oxidoreductase Ec:1.11.1.6 | 2 Hydrogen peroxide -> 2 H2O + O2 | cytosol | 1.11.1.6 | SA21305_RS16635 | -

Genes: SA21305_RS15915, SA21305_RS10995, SA21305_RS13400, SA21305_RS04745, SA21305_RS09835, SA21305_RS04350, SA21305_RS09395, SA21305_RS16635